One subsystem of AGORA2 Streptococcus agalactiae LMG 15091, a genome-scale metabolic model of Streptococcus agalactiae LMG 15091, version 2.01: 8 reactions and 5 genes.

reaction | equation | compartment | EC | gene rule | PMID
acetyl-CoA C-acyltransferase (butanoyl-CoA) (r) | Acetyl-CoA + Butanoyl-CoA <-> 3-Oxohexanoyl-CoA + CoA | cytosol | 2.3.1.16 | SAG0087_RS120085 or SAG0087_RS120085 | -
acetyl-CoA C-acyltransferase (hexanoyl-CoA) (r) | Acetyl-CoA + Hexanoyl-CoA (n-C6:0CoA) <-> 3-Oxooctanoyl-CoA + CoA | cytosol | 2.3.1.16 | SAG0087_RS120085 | -
acetyl-CoA C-acyltransferase (octanoyl-CoA) (r) | Acetyl-CoA + Octanoyl-CoA (n-C8:0CoA) <-> 3-Oxodecanoyl-CoA + CoA | cytosol | 2.3.1.16 | SAG0087_RS120085 | -
acetyl-CoA C-acyltransferase (decanoyl-CoA) (r) | Acetyl-CoA + Decanoyl-CoA (n-C10:0CoA) <-> 3-Oxododecanoyl-CoA + CoA | cytosol | 2.3.1.16 | SAG0087_RS120085 | -
acetyl-CoA C-acyltransferase (dodecanoyl-CoA) (r) | Acetyl-CoA + Dodecanoyl-CoA (n-C12:0CoA) <-> 3-Oxotetradecanoyl-CoA + CoA | cytosol | 2.3.1.16 | SAG0087_RS120085 | -
acetyl-CoA C-acyltransferase (tetradecanoyl-CoA) (r) | Acetyl-CoA + Tetradecanoyl-CoA (n-C14:0CoA) <-> 3-oxopalmitoyl-CoA(4-) + CoA | cytosol | 2.3.1.16 | SAG0087_RS120085 | -
Acetyl Coenzyme A Acp Transacylase | acyl carrier protein + Acetyl-CoA <-> Acetyl-ACP + CoA | cytosol | 2.3.1.38 | SAG0087_RS112540 and (SAG0087_RS112565 or SAG0087_RS115555) | -
Malonyl Coenzyme A-Acp Transacylase | acyl carrier protein + Malonyl-CoA <-> CoA + Malonyl-[acyl-carrier protein] | cytosol | 2.3.1.85 | SAG0087_RS112555 | -

Genes: SAG0087_RS120085, SAG0087_RS112540, SAG0087_RS112565, SAG0087_RS115555, SAG0087_RS112555

Subsystem: Fatty acid oxidation